1496.17442.PATRIC.KEGGprot.bhi (csbl/cdifficile_diet_interactions): Glutathione metabolism
Organism: an organism or community that the file does not name
8 reactions and 9 genes.
The model file names no subsystems; reactions are grouped by the subsystem or pathway that their identifiers have in BiGG, VMH, KEGG or MetaCyc, so a group may be only a fragment of its pathway.
Gene identifiers with a prefix, such as cdf:CD630_08900, appear to be sequence matches in KEGG and can belong to other species.

1. S-adenosylmethioninamine:cadaverine 3-aminopropyltransferase (rxn12049_c), EC 2.5.1.16
   Cadaverine + S-Adenosylmethioninamine <=> Aminopropylcadaverine + H+ + 5-Methylthioadenosine  (cytosol)
   Genes: cdf:CD630_08900

2. (5-Glutamyl)-peptide:amino-acid 5-glutamyltransferase (rxn11997_c), EC 2.3.2.2
   R-S-Glutathione + H2O <=> R-S-Cysteinylglycine + L-Glutamate  (cytosol)
   Genes: cdf:CD630_15340 or hpaz:K756_11830

3. Glutathione Gamma-Glutamylaminopeptidase (rxn33431_c), EC 2.3.2.2, 3.4.19.13
   H2O + GSH <=> L-Glutamate + Cys-Gly  (cytosol)
   Genes: cdf:CD630_15340 or hpaz:K756_11830

4. L-cysteinylglycine dipeptidase (rxn32991_c), EC 3.4.11.1, 3.4.11.2, 3.4.11.23
   Cys-Gly + H2O <=> Glycine + L-Cysteine  (cytosol)
   Genes: cdf:CD630_07080 or cdc:CD196_1162 or fla:SY85_08705 or ise:JBKA6_1364

5. Cytosol Aminopeptidase (rxn31689_c), EC 3.4.11.1, 3.4.11.2, 3.4.11.23
   R-S-Cysteinylglycine + H2O <=> R-S-Alanine + Glycine  (cytosol)
   Genes: cdf:CD630_07080 or cdc:CD196_1162 or fla:SY85_08705 or ise:JBKA6_1364

6. Glutathione:L-Amino-Acid 5-Glutamyltransferase (rxn05952_c), EC 2.3.2.2
   L-Amino acid + GSH <=> (5-L-Glutamyl)-L-amino acid + Cys-Gly  (cytosol)
   Genes: cdf:CD630_15340 or hpaz:K756_11830

7. Glutathione Reductase (Nadph) (rxn32133_c), EC 1.6.4.2, 1.8.1.7
   Oxidized glutathione + NADPH + H+ <=> NADP + 2 GSH  (cytosol)
   Genes: llm:llmg_2331

8. GLUTATHIONE PEROXIDASE 6 (rxn33349_c), EC 1.11.1.9
   H2O2 + 2 GSH => 2 H2O + Oxidized glutathione  (cytosol)
   Genes: hyh:D3Y59_01250